One subsystem of 1174 (emmaatlls/git_repository_emma), a genome-scale metabolic model of an organism or community that the file does not name: 17 reactions and 24 genes.
The model file names no subsystems; reactions are grouped by the subsystem or pathway that their identifiers have in BiGG, VMH, KEGG or MetaCyc, so a group may be only a fragment of its pathway.

- Aminoacetone + H+ + Nicotinamide adenine dinucleotide - reduced <-> 1-Aminopropan-2-ol + Nicotinamide adenine dinucleotide in the cytosol. Aminopropanol dehydrogenase reversible (EC 1.1.1.75, 2.3.1.37), no gene assigned. Rhea 16517, 16518; KEGG R03759; MetaNetX MNXR95894.
- L-Aspartate + ATP <-> 4-Phospho-L-aspartate + ADP in the cytosol. Aspartate kinase (EC 2.7.2.4), encoded by CMLODL_01991. Rhea 23776, 23777; KEGG R00480; MetaNetX MNXR96085.
- L-Aspartate 4-semialdehyde + Nicotinamide adenine dinucleotide phosphate + Phosphate <-> 4-Phospho-L-aspartate + H+ + Nicotinamide adenine dinucleotide phosphate - reduced in the cytosol. Aspartate-semialdehyde dehydrogenase (EC 1.2.1.11), encoded by CMLODL_03817. Rhea 24284, 24285; KEGG R02291; MetaNetX MNXR96039.
- L-Allo-threonine + Nicotinamide adenine dinucleotide phosphate <-> L-2-Amino-3-oxobutanoate + H+ + Nicotinamide adenine dinucleotide phosphate - reduced in the cytosol. L-allo-threonine dehydrogenase (EC 1.1.1.381), encoded by CMLODL_05280. Rhea 30055, 30056; KEGG R10851; MetaNetX MNXR96121.
- L-Homoserine + Nicotinamide adenine dinucleotide phosphate <-> L-Aspartate 4-semialdehyde + H+ + Nicotinamide adenine dinucleotide phosphate - reduced in the cytosol. Homoserine dehydrogenase (NADPH) (EC 1.1.1.3), encoded by CMLODL_02153. Rhea 15761, 15762; KEGG R01775; MetaNetX MNXR100734.
- L-Aspartate 4-semialdehyde + Pyruvate -> 2,3-Dihydrodipicolinate + 2 H2O + H+ in the cytosol. Dihydrodipicolinate synthase, encoded by CMLODL_01408 or CMLODL_01549 or CMLODL_01834. Rhea 14845, 14846; MetaNetX MNXR125801.
- 2,3-Dihydrodipicolinate + H+ + Nicotinamide adenine dinucleotide phosphate - reduced -> Nicotinamide adenine dinucleotide phosphate + 2,3,4,5-Tetrahydrodipicolinate in the cytosol. Dihydrodipicolinate reductase (NADPH) (EC 1.3.1.26), encoded by CMLODL_05081. MetaNetX MNXR134418.
- H2O + Succinyl-CoA + 2,3,4,5-Tetrahydrodipicolinate -> Coenzyme A + N-Succinyl-2-L-amino-6-oxoheptanedioate in the cytosol. Tetrahydrodipicolinate succinylase (EC 2.3.1.117), encoded by CMLODL_00056 or CMLODL_02782. Rhea 17325, 17326; KEGG R04365; MetaNetX MNXR104806.
- 2-Oxoglutarate + N-Succinyl-LL-2,6-diaminoheptanedioate <-> L-Glutamate + N-Succinyl-2-L-amino-6-oxoheptanedioate in the cytosol. Succinyldiaminopimelate transaminase (EC 2.6.1.17), encoded by CMLODL_01743 or CMLODL_02781 or CMLODL_04421 or CMLODL_04722. Rhea 11960, 11961; KEGG R04475; MetaNetX MNXR104301.
- ATP + L-Homoserine -> ADP + H+ + O-Phospho-L-homoserine in the cytosol. Homoserine kinase (EC 2.7.1.39), encoded by CMLODL_01531. Rhea 13985, 13986; KEGG R01771; MetaNetX MNXR100737.
- H2O + O-Phospho-L-homoserine -> Phosphate + L-Threonine in the cytosol. Threonine synthase (EC 4.2.3.1), encoded by CMLODL_02154. Rhea 10840, 10841; KEGG R01466; MetaNetX MNXR104846.
- L-Threonine -> Acetaldehyde + Glycine in the cytosol. Threonine aldolase (EC 4.1.2.48, 4.1.2.5), encoded by CMLODL_01977. Rhea 19625, 19626; KEGG R00751; MetaNetX MNXR104833.
- H2O + N-Succinyl-LL-2,6-diaminoheptanedioate -> LL-2,6-Diaminoheptanedioate + Succinate in the cytosol. Succinyl-diaminopimelate desuccinylase (EC 3.5.1.18), encoded by CMLODL_02784 or CMLODL_03864. Rhea 22608, 22609; KEGG R02734; MetaNetX MNXR104300.
- LL-2,6-Diaminoheptanedioate <-> Meso-2,6-Diaminoheptanedioate in the cytosol. Diaminopimelate epimerase (EC 5.1.1.7), encoded by CMLODL_04269. Rhea 15393, 15394; KEGG R02735; MetaNetX MNXR97143.
- Meso-2,6-Diaminoheptanedioate + H+ -> CO2 + L-Lysine in the cytosol. Diaminopimelate decarboxylase (EC 4.1.1.20), encoded by CMLODL_00644. Rhea 15101, 15102; KEGG R00451; MetaNetX MNXR97141.
- H+ + L-Lysine -> 1,5-Diaminopentane + CO2 in the cytosol. Lysine decarboxylase (EC 4.1.1.18), encoded by CMLODL_02592 or CMLODL_03189. Rhea 22352, 22353; KEGG R00462; MetaNetX MNXR101256.
- L-Allo-threonine -> Acetaldehyde + Glycine in the cytosol. L-allo-Threonine Aldolase, encoded by CMLODL_00289 or CMLODL_01977.

Subsystem: Threonine and Lysine Metabolism